1520827.0 (lanl/friendlyNets): Glycolysis / Gluconeogenesis
Organism: Lachnospiraceae bacterium XBB1006
10 reactions and 12 genes.
The model file names no subsystems; reactions are grouped by the subsystem or pathway that their identifiers have in BiGG, VMH, KEGG or MetaCyc, so a group may be only a fragment of its pathway.

reaction | equation | compartment | EC | gene rule | PMID
ATP:oxaloacetate carboxy-lyase (transphosphorylating;phosphoenolpyruvate-forming) | Oxaloacetate + ATP -> CO2 + Phosphoenolpyruvate + ADP | cytosol | 4.1.1.49 | SFQ33261.1 | -
ATP:pyruvate 2-O-phosphotransferase | ATP + Pyruvate -> ADP + Phosphoenolpyruvate + H+ | cytosol | 2.7.1.40 | SFQ13966.1 or SFQ06937.1 | -
D-Glyceraldehyde-3-phosphate:NAD+ oxidoreductase(phosphorylating) | Glyceraldehyde3-phosphate + NAD + Phosphate <-> 1,3-Bisphospho-D-glycerate + NADH + H+ | cytosol | 1.2.1.12, 1.2.1.59 | SFP98506.1 or SFQ45364.1 | -
ATP:3-phospho-D-glycerate 1-phosphotransferase | ATP + 3-Phosphoglycerate <-> ADP + 1,3-Bisphospho-D-glycerate | cytosol | 2.7.2.3 | SFP98482.1 | -
beta-D-Glucose 6-phosphate ketol-isomerase | beta-D-Glucose 6-phosphate <-> D-fructose-6-phosphate | cytosol | 5.3.1.9 | SFQ19723.1 | -
D-glyceraldehyde-3-phosphate aldose-ketose-isomerase | Glyceraldehyde3-phosphate <-> Glycerone-phosphate | cytosol | 5.3.1.1 | SFP98456.1 | -
2-Phospho-D-glycerate 2,3-phosphomutase | 2-Phospho-D-glycerate <-> 3-Phosphoglycerate | cytosol | 5.4.2.1, 5.4.2.11, 5.4.2.12 | SFP98408.1 | -
Ethanol:NAD+ oxidoreductase | Ethanol + NAD <-> NADH + H+ + Acetaldehyde | cytosol | 1.1.1.1, 1.1.1.71 | SFQ24333.1 | -
Acetaldehyde:NAD+ oxidoreductase | H2O + NAD + Acetaldehyde -> NADH + Acetate + 2 H+ | cytosol | 1.2.1.3, 1.2.1.5 | SFQ25224.1 | -
D-glucose 1-epimerase | D-Glucose <-> beta-D-Glucose | cytosol | 5.1.3.3 | SFQ15590.1 | -